One subsystem of blankName (saracardoso/Metabolic_Models), a genome-scale metabolic model of Homo sapiens: 45 reactions and 44 genes.

reaction | equation | compartment | EC | gene rule | PMID
MAR07200 | [protein]-L-serine + UDP-xylose → H+ + UDP + Xyl-L-Ser-[protein] | endoplasmic reticulum | 2.4.2.26 | XYLT2 or XYLT1 | -
MAR07202 | UDP-galactose + Xyl-L-Ser-[protein] → Gal-Xyl-L-Ser-[protein] + H+ + UDP | Golgi apparatus | 2.4.1.133 | B4GALT7 | -
MAR07203 | Gal-Xyl-L-Ser-[protein] + UDP-galactose → Gal2-Xyl-L-Ser-[protein] + H+ + UDP | Golgi apparatus | 2.4.1.134 | B3GALT6 | -
MAR07205 | Gal2-Xyl-L-Ser-[protein] + UDP-glucuronate → 3-beta-D-glucuronosyl-3-beta-D-galactosyl-4-beta-D-galactosyl-O-beta-D-xylosylprotein + H+ + UDP | Golgi apparatus | 2.4.1.135 | B3GAT1 or B3GAT2 or B3GAT3 | -
MAR07206 | 3-beta-D-glucuronosyl-3-beta-D-galactosyl-4-beta-D-galactosyl-O-beta-D-xylosylprotein + UDP-N-acetyl-D-galactosamine → chondroitin sulfate precursor (GalNAc-GlcA-(Gal)2-Xyl-L-Ser (protein)) + H+ + UDP | Golgi apparatus | 2.4.1.174 | CSGALNACT1 or CSGALNACT2 | -
MAR07491 | chondroitin sulfate precursor (GalNAc-GlcA-(Gal)2-Xyl-L-Ser (protein)) + 2 PAPS → chondroitin sulfate A (GalNAc4S-GlcA), B (IdoA2S-GalNAc4S), and E (GalNAc4,6diS-GlcA), precursor 1 + 2 H+ + 2 PAP | Golgi apparatus | 2.8.2.5, 2.8.2.35 | CHST12 or CHST14 or CHST11 or CHST13 | -
MAR07492 | chondroitin sulfate A (GalNAc4S-GlcA), B (IdoA2S-GalNAc4S), and E (GalNAc4,6diS-GlcA), precursor 1 + 2 PAPS → chondroitin sulfate E (GalNAc4,6diS-GlcA), precursor 2 + 2 H+ + 2 PAP | Golgi apparatus | 2.8.2.17 | CHST7 | -
MAR07493 | chondroitin sulfate E (GalNAc4,6diS-GlcA), precursor 2 + UDP-glucuronate → chondroitin sulfate E (GalNAc4,6diS-GlcA), precursor 3 + H+ + UDP | Golgi apparatus | 2.4.1.175, 2.4.1.226 | CHPF2 or CHPF or CHSY1 or CHSY3 | -
MAR07494 | chondroitin sulfate E (GalNAc4,6diS-GlcA), precursor 3 + UDP-N-acetylglucosamine → chondroitin sulfate E (GalNAc4,6diS-GlcA), precursor 4 + H+ + UDP | Golgi apparatus | 2.4.1.226 | CHPF or CHSY1 or CSGALNACT1 or CSGALNACT2 or CHSY3 | -
MAR07551 | chondroitin sulfate E (GalNAc4,6diS-GlcA), precursor 4 + PAPS → chondroitin sulfate E (GalNAc4,6diS-GlcA), precursor 5a + H+ + PAP | Golgi apparatus | - | CHST12 or CHST14 or CHST11 or CHST13 | -
MAR07553 | chondroitin sulfate E (GalNAc4,6diS-GlcA), precursor 5a + PAPS → chondroitin sulfate E (GalNAc4,6diS-GlcA) proteoglycan + H+ + PAP | Golgi apparatus | 2.8.2.17 | CHST7 | -
MAR07552 | chondroitin sulfate E (GalNAc4,6diS-GlcA), precursor 4 + PAPS → chondroitin sulfate E (GalNAc4,6diS-GlcA), precursor 5b + H+ + PAP | Golgi apparatus | 2.8.2.17, 2.8.2.33 | CHST3 or CHST7 or CHST15 | - Closed in the default model.
MAR07554 | chondroitin sulfate E (GalNAc4,6diS-GlcA), precursor 5b + PAPS → chondroitin sulfate E (GalNAc4,6diS-GlcA) proteoglycan + H+ + PAP | Golgi apparatus | - | - | 10956661 Closed in the default model.
MAR07495 | chondroitin sulfate A (GalNAc4S-GlcA), B (IdoA2S-GalNAc4S), and E (GalNAc4,6diS-GlcA), precursor 1 + UDP-glucuronate → chondroitin sulfate A (GalNAc4S-GlcA) and B (IdoA2S-GalNAc4S), precursor 2 + H+ + UDP | Golgi apparatus | 2.4.1.175, 2.4.1.226 | CHPF2 or CHPF or CHSY1 or CHSY3 | - Closed in the default model.
MAR07496 | chondroitin sulfate A (GalNAc4S-GlcA) and B (IdoA2S-GalNAc4S), precursor 2 + UDP-N-acetylglucosamine → chondroitin sulfate A (GalNAc4S-GlcA) and B (IdoA2S-GalNAc4S), precursor 3 + H+ + UDP | Golgi apparatus | 2.4.1.226 | CHPF or CHSY1 or CSGALNACT1 or CSGALNACT2 or CHSY3 | - Closed in the default model.
MAR07497 | chondroitin sulfate A (GalNAc4S-GlcA) and B (IdoA2S-GalNAc4S), precursor 3 → chondroitin sulfate B (IdoA2S-GalNAc4S), precursor 4 | Golgi apparatus | - | - | - Closed in the default model.
MAR07509 | chondroitin sulfate B (IdoA2S-GalNAc4S), precursor 4 + PAPS → chondroitin sulfate B (IdoA2S-GalNAc4s), precursor 5 + H+ + PAP | Golgi apparatus | 2.8.2.5, 2.8.2.35 | CHST12 or CHST14 or CHST11 or CHST13 | - Closed in the default model.
MAR07510 | chondroitin sulfate B (IdoA2S-GalNAc4s), precursor 5 + PAPS → chondroitin sulfate B - dermatan sulfate (IdoA2S-GalNAc4S) proteoglycan + H+ + PAP | Golgi apparatus | 5.1.3.19, 2.8.2.- | DSE or UST | - Closed in the default model.
MAR07498 | chondroitin sulfate A (GalNAc4S-GlcA) and B (IdoA2S-GalNAc4S), precursor 3 + PAPS → chondroitin sulfate A (GalNAc4S-GlcA) proteoglycan + H+ + PAP | Golgi apparatus | - | CHST12 or CHST14 or CHST11 or CHST13 | - Closed in the default model.
MAR07519 | chondroitin sulfate precursor (GalNAc-GlcA-(Gal)2-Xyl-L-Ser (protein)) + 2 PAPS → chondroitin sulfate C (GalNAc6S-GlcA) and D (GlcNAc6S-GlcA2S), precursor 1 + 2 H+ + 2 PAP | Golgi apparatus | 2.8.2.17, 2.8.2.33 | CHST3 or CHST7 or CHST15 | - Closed in the default model.
MAR07490 | chondroitin sulfate C (GalNAc6S-GlcA) and D (GlcNAc6S-GlcA2S), precursor 1 + 2 PAPS → chondroitin sulfate E (GalNAc4,6diS-GlcA), precursor 2 + 2 H+ + 2 PAP | Golgi apparatus | - | - | - Closed in the default model.
MAR07520 | chondroitin sulfate C (GalNAc6S-GlcA) and D (GlcNAc6S-GlcA2S), precursor 1 + UDP-glucuronate → chondroitin sulfate C (GalNAc6S-GlcA), precursor 2 + H+ + UDP | Golgi apparatus | 2.4.1.175, 2.4.1.226 | CHPF2 or CHPF or CHSY1 or CHSY3 | - Closed in the default model.
MAR07521 | chondroitin sulfate C (GalNAc6S-GlcA), precursor 2 + UDP-N-acetylglucosamine → chondroitin sulfate C (GalNAc6S-GlcA), precursor 3 + H+ + UDP | Golgi apparatus | 2.4.1.226 | CHPF or CHSY1 or CSGALNACT1 or CSGALNACT2 or CHSY3 | - Closed in the default model.
MAR07522 | chondroitin sulfate C (GalNAc6S-GlcA), precursor 3 + PAPS → chondroitin sulfate C (GalNAc6S-GlcA) proteoglycan + H+ + PAP | Golgi apparatus | 2.8.2.17, 2.8.2.33 | CHST3 or CHST7 or CHST15 | - Closed in the default model.
MAR07534 | chondroitin sulfate C (GalNAc6S-GlcA) and D (GlcNAc6S-GlcA2S), precursor 1 + PAPS → chondroitin sulfate D (GlcNAc6S-GlcA2S) precursor 2 + H+ + PAP | Golgi apparatus | 2.8.2.- | UST | - Closed in the default model.
MAR07535 | chondroitin sulfate D (GlcNAc6S-GlcA2S) precursor 2 + UDP-glucuronate → chondroitin sulfate D (GlcNAc6S-GlcA2S), precursor 3 + H+ + UDP | Golgi apparatus | 2.4.1.175, 2.4.1.226 | CHPF2 or CHPF or CHSY1 or CHSY3 | - Closed in the default model.
MAR07536 | chondroitin sulfate D (GlcNAc6S-GlcA2S), precursor 3 + UDP-N-acetylglucosamine → chondroitin sulfate D (GlcNAc6S-GlcA2S), precursor 4 + H+ + UDP | Golgi apparatus | 2.4.1.226 | CHPF or CHSY1 or CSGALNACT1 or CSGALNACT2 or CHSY3 | - Closed in the default model.
MAR07537 | chondroitin sulfate D (GlcNAc6S-GlcA2S), precursor 4 + PAPS → chondroitin sulfate D (GlcNAc6S-GlcA2S), precursor 5 + H+ + PAP | Golgi apparatus | 2.8.2.17, 2.8.2.33 | CHST3 or CHST7 or CHST15 | - Closed in the default model.
MAR07538 | chondroitin sulfate D (GlcNAc6S-GlcA2S), precursor 5 + PAPS → chondroitin sulfate D (GlcNAc6S-GlcA2S) proteoglycan + H+ + PAP | Golgi apparatus | 2.8.2.- | UST | - Closed in the default model.
MAR07207 | 3-beta-D-glucuronosyl-3-beta-D-galactosyl-4-beta-D-galactosyl-O-beta-D-xylosylprotein + UDP-N-acetylglucosamine → H+ + heparan sulfate, precursor 1 + UDP | Golgi apparatus | 2.4.1.223 | EXTL3 or EXTL2 | - Closed in the default model.
MAR07208 | heparan sulfate, precursor 1 + UDP-glucuronate → H+ + heparan sulfate, precursor 2 + UDP | Golgi apparatus | 2.4.1.224, 2.4.1.225 | EXT2 and EXT1 | - Closed in the default model.
MAR07209 | heparan sulfate, precursor 2 + UDP-N-acetylglucosamine → H+ + heparan sulfate, precursor 3 + UDP | Golgi apparatus | 2.4.1.223, 2.4.1.224, 2.4.1.225 | (EXT2 and EXT1) or EXTL3 or EXTL1 | - Closed in the default model.
MAR07210 | heparan sulfate, precursor 3 + UDP-glucuronate → H+ + heparan sulfate, precursor 4 + UDP | Golgi apparatus | 2.4.1.224, 2.4.1.225 | EXT2 and EXT1 | - Closed in the default model.
MAR07211 | heparan sulfate, precursor 4 + UDP-N-acetylglucosamine → H+ + heparan sulfate, precursor 5 + UDP | Golgi apparatus | 2.4.1.223, 2.4.1.224, 2.4.1.225 | (EXT2 and EXT1) or EXTL3 or EXTL1 | - Closed in the default model.
MAR07212 | heparan sulfate, precursor 5 + UDP-glucuronate → H+ + heparan sulfate, precursor 6 + UDP | Golgi apparatus | 2.4.1.224, 2.4.1.225 | EXT2 and EXT1 | - Closed in the default model.
MAR07213 | heparan sulfate, precursor 6 + UDP-N-acetylglucosamine → H+ + heparan sulfate, precursor 7 + UDP | Golgi apparatus | 2.4.1.223, 2.4.1.224, 2.4.1.225 | (EXT2 and EXT1) or EXTL3 or EXTL1 | - Closed in the default model.
MAR07214 | heparan sulfate, precursor 7 + UDP-glucuronate → H+ + heparan sulfate, precursor 8 + UDP | Golgi apparatus | 2.4.1.224, 2.4.1.225 | EXT2 and EXT1 | - Closed in the default model.
MAR07215 | heparan sulfate, precursor 8 + UDP-N-acetylglucosamine → H+ + heparan sulfate, precursor 9 + UDP | Golgi apparatus | 2.4.1.223, 2.4.1.224, 2.4.1.225 | (EXT2 and EXT1) or EXTL3 or EXTL1 | - Closed in the default model.
MAR07216 | 4 H2O + heparan sulfate, precursor 9 + 4 PAPS → 4 acetate + 4 H+ + heparan sulfate, precursor 10 + 4 PAP | Golgi apparatus | 2.8.2.8 | NDST1 or NDST4 or NDST3 or NDST2 or ENSG00000272916 | - Closed in the default model.
MAR07217 | heparan sulfate, precursor 10 → heparan sulfate, precursor 11 | Golgi apparatus | 5.1.3.17 | GLCE | - Closed in the default model.
MAR07218 | heparan sulfate, precursor 11 + 2 PAPS → 2 H+ + heparan sulfate, precursor 12 + 2 PAP | Golgi apparatus | 2.8.2.- | HS2ST1 | - Closed in the default model.
MAR07219 | heparan sulfate, precursor 12 + 3 PAPS → 3 H+ + heparan sulfate, precursor 13 + 3 PAP | Golgi apparatus | 2.8.2.- | HS6ST1 or HS6ST2 or HS6ST3 | - Closed in the default model.
MAR07220 | heparan sulfate, precursor 13 + PAPS → H+ + heparan sulfate, precursor 14 + PAP | Golgi apparatus | 2.8.2.23 | HS3ST1 or HS3ST4 or HS3ST5 | - Closed in the default model.
MAR07221 | heparan sulfate, precursor 14 + PAPS → H+ + heparan sulfate, precursor 15 + PAP | Golgi apparatus | 2.8.2.23, 2.8.2.29 | HS3ST2 or HS3ST4 or HS3ST5 | - Closed in the default model.
MAR07222 | heparan sulfate, precursor 15 + PAPS → H+ + heparan sulfate proteoglycan + PAP | Golgi apparatus | 2.8.2.23, 2.8.2.30 | HS3ST1 or HS3ST3B1 or HS3ST3A1 or HS3ST6 or HS3ST4 or HS3ST5 | - Closed in the default model.

Genes: XYLT2, XYLT1, B4GALT7, B3GALT6, B3GAT1, B3GAT2, B3GAT3, CSGALNACT1, CSGALNACT2, EXTL3, EXTL2, EXT2, EXT1, EXTL1, NDST1, NDST4, NDST3, NDST2, ENSG00000272916, GLCE, HS2ST1, HS6ST1, HS6ST2, HS6ST3, HS3ST1, HS3ST4, HS3ST5, HS3ST2, HS3ST3B1, HS3ST3A1, HS3ST6, CHST12, CHST14, CHST11, CHST13, CHST7, CHPF2, CHPF, CHSY1, CHSY3, DSE, UST, CHST3, CHST15

Subsystem: Chondroitin / heparan sulfate biosynthesis